One subsystem of Generated from BioCyc Pathway/Genome Database (bernardnguyen/RetSynth), a genome-scale metabolic model of an organism or community that the file does not name: 3 reactions and 4 genes.

1. RXN-16909
   hydrogencarbonate + ATP => carboxyphosphate + ADP  (CCO-CYTOSOL)
   Genes: (G-44128) or (HS00415)

2. RXN-16910
   carboxyphosphate + ammonium => carbamate + phosphate + 2 H+  (CCO-CYTOSOL)
   Genes: (G-44129) or (HS00415)

3. ATP:carbamate phosphotransferase, EC 2.7.2.-
   carbamate + ATP => carbamoyl phosphate + ADP  (CCO-CYTOSOL)
   Genes: (G-44130) or (HS00415)

Genes: G-44128, HS00415, G-44129, G-44130

Subsystem: PWY-7693, PWY-4984, PWY-5004, PWY-7790, PWY-7791, PWY-5686, PWY0-162, PRPP-PWY, PWY-7211, PWY-7400, PWY-5154, ARGSYNBSUB-PWY, ARGSYN-PWY, ARG+POLYAMINE-SYN